Path2Models BMID000000142549: Glutathione metabolism
Organism: Streptococcus parasanguinis FW213
6 reactions and 5 genes.
The model assigns no subsystems; reactions are grouped by the KEGG pathway of their KEGG reaction, so a group may be only a fragment of its pathway. Arrows are two-way because the pipeline did not curate directions.

- CO(2) + D-ribulose 5-phosphate(2-) + NADPH ⇌ 6-phosphonatooxy-D-gluconate + NADP(+) in the intracellular. 6-phospho-D-gluconate:NADP+ 2-oxidoreductase (decarboxylating) (EC 1.1.1.-, 1.1.1.44), encoded by Spaf_1618.
- H(+) + 6-O-phosphono-D-glucono-1,5-lactone + NADPH ⇌ NADP(+) + beta-D-glucose 6-phosphate(2-) in the intracellular. D-glucose-6-phosphate:NADP+ 1-oxidoreductase (EC 1.1.1.49), encoded by Spaf_1471.
- H(+) + glutathione disulfide(2-) + NADPH ⇌ NADP(+) + 2 glutathione in the intracellular. glutathione:NADP+ oxidoreductase (EC 1.6.4.2, 1.8.1.7), encoded by Spaf_1452.
- hydrogen peroxide + 2 glutathione ⇌ glutathione disulfide(2-) + 2 H2O in the intracellular. glutathione:hydrogen-peroxide oxidoreductase (EC 1.11.1.9), encoded by Spaf_1379.
- H2O + R-S-Cysteinylglycine ⇌ S-alkyl-L-cysteine + glycine in the intracellular. R04951 (EC 3.4.11.1, 3.4.11.2, 3.4.11.23, 3.4.13.-), encoded by Spaf_0806.
- H2O + L-cysteinylglycine ⇌ glycine + L-cysteine zwitterion in the intracellular. L-cysteinylglycine dipeptidase (EC 3.4.11.1, 3.4.11.2, 3.4.11.23, 3.4.13.-, 3.4.13.18, 3.4.13.3), encoded by Spaf_0806.